AGORA2 Enterococcus faecalis B4267: Fatty acid synthesis
Organism: Enterococcus faecalis B4267
109 reactions and 6 genes.

1. 2-methylpropionyl-ACPmalonyl-[acyl-carrier-protein] C-acyltransferase (decarboxylating) (3OAS2M3), EC 2.3.1.41
   2-methylpropionyl-ACP,isobutyryl-ACP + H+ + Malonyl-[acyl-carrier protein] => 4-methyl-3-oxo-pentanoyl-ACP + acyl carrier protein + CO2  (cytosol)
   Genes: (SQE_RS19665 or SQE_RS16910) and SQE_RS16935

2. 4-methyl-3-oxo-pentanoyl-ACPNADP+ oxidoreductase (3OAR4M5), EC 1.1.1.100
   4-methyl-3-oxo-pentanoyl-ACP + H+ + NADPH <=> 4-methyl-3-hydroxy-pentanoyl-ACP + NADP+  (cytosol)
   Genes: SQE_RS16915

3. 3-methylbutanoyl-ACPmalonyl-[acyl-carrier-protein] C-acyltransferase (decarboxylating) (3OAS3M4), EC 2.3.1.41
   3-methylbutanoyl-ACP,isovaleryl-ACP + H+ + Malonyl-[acyl-carrier protein] => 5-methyl-3-oxo-hexanoyl-ACP + acyl carrier protein + CO2  (cytosol)
   Genes: SQE_RS16935 and (SQE_RS19665 or SQE_RS16910)

4. 5-methyl-3-oxo-hexanoyl-ACPNADP+ oxidoreductase (3OAR5M6), EC 1.1.1.100
   5-methyl-3-oxo-hexanoyl-ACP + H+ + NADPH <=> 5-methyl-3-hydroxy-hexanoyl-ACP + NADP+  (cytosol)
   Genes: SQE_RS16915

5. 5-methyl-3-hydroxy-hexanoyl-ACP hydro-lyase (3HAD5M6), EC 4.2.1.59
   5-methyl-3-hydroxy-hexanoyl-ACP => 5-methyl-trans-hex-2-enoyl-ACP + H2O  (cytosol)

6. 5-methyl-trans-hex-2-enoyl-ACPNAD+ oxidoreductase (A-specific) (EAR5M6x), EC 1.3.1.9
   5-methyl-trans-hex-2-enoyl-ACP + H+ + NADH => 5-methyl-hexanoyl-ACP + NAD+  (cytosol)
   Genes: SQE_RS19660

7. 5-methyl-hexanoyl-ACPmalonyl-[acyl-carrier-protein] C-acyltransferase (decarboxylating) (3OAS5M6), EC 2.3.1.41
   5-methyl-hexanoyl-ACP + H+ + Malonyl-[acyl-carrier protein] => 7-methyl-3-oxo-octanoyl-ACP + acyl carrier protein + CO2  (cytosol)
   Genes: (SQE_RS16910 or SQE_RS19665) and SQE_RS16935

8. 7-methyl-3-oxo-octanoyl-ACPNADP+ oxidoreductase (3OAR7M8), EC 1.1.1.100
   7-methyl-3-oxo-octanoyl-ACP + H+ + NADPH <=> 7-methyl-3-hydroxy-octanoyl-ACP + NADP+  (cytosol)
   Genes: SQE_RS16915

9. 7-methyl-3-hydroxy-octanoyl-ACP hydro-lyase (3HAD7M8), EC 4.2.1.59
   7-methyl-3-hydroxy-octanoyl-ACP => 7-methyl-trans-oct-2-enoyl-ACP + H2O  (cytosol)

10. 7-methyl-trans-oct-2-enoyl-ACPNAD+ oxidoreductase (A-specific) (EAR7M8x), EC 1.3.1.9
   7-methyl-trans-oct-2-enoyl-ACP + H+ + NADH => 7-methyl-octanoyl-ACP + NAD+  (cytosol)
   Genes: SQE_RS19660

11. 7-methyl-octanoyl-ACPmalonyl-[acyl-carrier-protein] C-acyltransferase (decarboxylating) (3OAS7M8), EC 2.3.1.41
   7-methyl-octanoyl-ACP + H+ + Malonyl-[acyl-carrier protein] => 9-methyl-3-oxo-decanoyl-ACP + acyl carrier protein + CO2  (cytosol)
   Genes: (SQE_RS19665 or SQE_RS16910) and SQE_RS16935

12. 9-methyl-3-oxo-decanoyl-ACPNADP+ oxidoreductase (3OAR9M10), EC 1.1.1.100
   9-methyl-3-oxo-decanoyl-ACP + H+ + NADPH <=> 9-methyl-3-hydroxy-decanoyl-ACP + NADP+  (cytosol)
   Genes: SQE_RS16915

13. 9-methyl-3-hydroxy-decanoyl-ACP hydro-lyase (3HAD9M10), EC 4.2.1.59
   9-methyl-3-hydroxy-decanoyl-ACP => 9-methyl-trans-dec-2-enoyl-ACP + H2O  (cytosol)

14. 9-methyl-trans-dec-2-enoyl-ACPNAD+ oxidoreductase (A-specific) (EAR9M10x), EC 1.3.1.9
   9-methyl-trans-dec-2-enoyl-ACP + H+ + NADH => 9-methyl-decanoyl-ACP + NAD+  (cytosol)
   Genes: SQE_RS19660

15. 9-methyl-decanoyl-ACPmalonyl-[acyl-carrier-protein] C-acyltransferase (decarboxylating) (3OAS9M10), EC 2.3.1.41
   9-methyl-decanoyl-ACP + H+ + Malonyl-[acyl-carrier protein] => 11-methyl-3-oxo-dodecanoyl-ACP + acyl carrier protein + CO2  (cytosol)
   Genes: (SQE_RS16910 or SQE_RS19665) and SQE_RS16935

16. 11-methyl-3-oxo-dodecanoyl-ACPNADP+ oxidoreductase (3OAR11M12), EC 1.1.1.100
   11-methyl-3-oxo-dodecanoyl-ACP + H+ + NADPH <=> 11-methyl-3-hydroxy-dodecanoyl-ACP + NADP+  (cytosol)
   Genes: SQE_RS16915

17. 11-methyl-3-hydroxy-dodecanoyl-ACP hydro-lyase (3HAD11M12), EC 4.2.1.59
   11-methyl-3-hydroxy-dodecanoyl-ACP => 11-methyl-trans-dodec-2-enoyl-ACP + H2O  (cytosol)

18. 11-methyl-trans-dodec-2-enoyl-ACPNAD+ oxidoreductase (A-specific) (EAR11M12x), EC 1.3.1.9
   11-methyl-trans-dodec-2-enoyl-ACP + H+ + NADH => 11-methyl-dodecanoyl-ACP + NAD+  (cytosol)
   Genes: SQE_RS19660

19. 11-methyl-dodecanoyl-ACPmalonyl-[acyl-carrier-protein] C-acyltransferase (decarboxylating) (3OAS11M12), EC 2.3.1.41
   11-methyl-dodecanoyl-ACP + H+ + Malonyl-[acyl-carrier protein] => 13-methyl-3-oxo-tetra-decanoyl-ACP + acyl carrier protein + CO2  (cytosol)
   Genes: (SQE_RS16910 or SQE_RS19665) and SQE_RS16935

20. 13-methyl-3-oxo-tetra-decanoyl-ACPNADP+ oxidoreductase (3OAR13M14), EC 1.1.1.100
   13-methyl-3-oxo-tetra-decanoyl-ACP + H+ + NADPH <=> 13-methyl-3-hydroxy-tetra-decanoyl-ACP + NADP+  (cytosol)
   Genes: SQE_RS16915

21. 13-methyl-3-hydroxy-tetra-decanoyl-ACP hydro-lyase (3HAD13M14), EC 4.2.1.59
   13-methyl-3-hydroxy-tetra-decanoyl-ACP => 13-methyl-trans-tetra-dec-2-enoyl-ACP + H2O  (cytosol)

22. 13-methyl-trans-tetra-dec-2-enoyl-ACPNAD+ oxidoreductase (A-specific) (EAR13M14x), EC 1.3.1.9
   13-methyl-trans-tetra-dec-2-enoyl-ACP + H+ + NADH => 13-methyl-tetra-decanoyl-ACP + NAD+  (cytosol)
   Genes: SQE_RS19660

23. 13-methyl-tetra-decanoyl-ACPmalonyl-[acyl-carrier-protein] C-acyltransferase (decarboxylating) (3OAS13M14), EC 2.3.1.41
   13-methyl-tetra-decanoyl-ACP + H+ + Malonyl-[acyl-carrier protein] => 15-methyl-3-oxo-hexa-decanoyl-ACP + acyl carrier protein + CO2  (cytosol)
   Genes: SQE_RS16935 and (SQE_RS19665 or SQE_RS16910)

24. 15-methyl-3-oxo-hexa-decanoyl-ACPNADP+ oxidoreductase (3OAR15M16), EC 1.1.1.100
   15-methyl-3-oxo-hexa-decanoyl-ACP + H+ + NADPH <=> 15-methyl-3-hydroxy-hexa-decanoyl-ACP + NADP+  (cytosol)
   Genes: SQE_RS16915

25. 15-methyl-3-hydroxy-hexa-decanoyl-ACP hydro-lyase (3HAD15M16), EC 4.2.1.59
   15-methyl-3-hydroxy-hexa-decanoyl-ACP => 15-methyl-trans-hexa-dec-2-enoyl-ACP + H2O  (cytosol)

26. 15-methyl-trans-hexa-dec-2-enoyl-ACPNAD+ oxidoreductase (A-specific) (EAR15M16x), EC 1.3.1.9
   15-methyl-trans-hexa-dec-2-enoyl-ACP + H+ + NADH => 15-methyl-hexa-decanoyl-ACP + NAD+  (cytosol)
   Genes: SQE_RS19660

27. 4-methyl-3-oxo-hexanoyl-ACPmalonyl-[acyl-carrier-protein] C-acyltransferase (decarboxylating) (3OAS4M3O6), EC 2.3.1.41
   2-methylbutanoyl-ACP,2-methylbutyryl-ACP + H+ + Malonyl-[acyl-carrier protein] => 4-methyl-3-oxo-hexanoyl-ACP + acyl carrier protein + CO2  (cytosol)
   Genes: (SQE_RS19665 or SQE_RS16910) and SQE_RS16935

28. 4-methyl-3-oxo-hexanoyl-ACPNADP+ oxidoreductase (3OAR4M6), EC 1.1.1.100
   4-methyl-3-oxo-hexanoyl-ACP + H+ + NADPH <=> 4-methyl-3-hydroxy-hexanoyl-ACP + NADP+  (cytosol)
   Genes: SQE_RS16915

29. 4-methyl-3-hydroxy-hexanoyl-ACP hydro-lyase (3HAD4M6), EC 4.2.1.59
   4-methyl-3-hydroxy-hexanoyl-ACP => 4-methyl-trans-hex-2-enoyl-ACP + H2O  (cytosol)

30. 4-methyl-trans-hex-2-enoyl-ACPNAD+ oxidoreductase (A-specific) (EAR4M6x), EC 1.3.1.9
   4-methyl-trans-hex-2-enoyl-ACP + H+ + NADH => 4-methyl-hexanoyl-ACP + NAD+  (cytosol)
   Genes: SQE_RS19660

31. 4-methyl-hexanoyl-ACPmalonyl-[acyl-carrier-protein] C-acyltransferase (decarboxylating) (3OAS4M6), EC 2.3.1.41
   4-methyl-hexanoyl-ACP + H+ + Malonyl-[acyl-carrier protein] => 6-methyl-3-oxo-octanoyl-ACP + acyl carrier protein + CO2  (cytosol)
   Genes: (SQE_RS19665 or SQE_RS16910) and SQE_RS16935

32. 6-methyl-3-oxo-octanoyl-ACPNADP+ oxidoreductase (3OAR6M8), EC 1.1.1.100
   6-methyl-3-oxo-octanoyl-ACP + H+ + NADPH <=> 6-methyl-3-hydroxy-octanoyl-ACP + NADP+  (cytosol)
   Genes: SQE_RS16915

33. 6-methyl-3-hydroxy-octanoyl-ACP hydro-lyase (3HAD6M8), EC 4.2.1.59
   6-methyl-3-hydroxy-octanoyl-ACP => 6-methyl-trans-oct-2-enoyl-ACP + H2O  (cytosol)

34. 6-methyl-trans-oct-2-enoyl-ACPNAD+ oxidoreductase (A-specific) (EAR6M8x), EC 1.3.1.9
   6-methyl-trans-oct-2-enoyl-ACP + H+ + NADH => 6-methyl-octanoyl-ACP + NAD+  (cytosol)
   Genes: SQE_RS19660

35. 6-methyl-octanoyl-ACPmalonyl-[acyl-carrier-protein] C-acyltransferase (decarboxylating) (3OAS6M8), EC 2.3.1.41
   6-methyl-octanoyl-ACP + H+ + Malonyl-[acyl-carrier protein] => 8-methyl-3-oxo-decanoyl-ACP + acyl carrier protein + CO2  (cytosol)
   Genes: SQE_RS16935 and (SQE_RS16910 or SQE_RS19665)

36. 8-methyl-3-oxo-decanoyl-ACPNADP+ oxidoreductase (3OAR8M10), EC 1.1.1.100
   8-methyl-3-oxo-decanoyl-ACP + H+ + NADPH <=> 8-methyl-3-hydroxy-decanoyl-ACP + NADP+  (cytosol)
   Genes: SQE_RS16915

37. 8-methyl-3-hydroxy-decanoyl-ACP hydro-lyase (3HAD8M10), EC 4.2.1.59
   8-methyl-3-hydroxy-decanoyl-ACP => 8-methyl-trans-dec-2-enoyl-ACP + H2O  (cytosol)

38. 8-methyl-trans-dec-2-enoyl-ACPNAD+ oxidoreductase (A-specific) (EAR8M10x), EC 1.3.1.9
   8-methyl-trans-dec-2-enoyl-ACP + H+ + NADH => 8-methyl-decanoyl-ACP + NAD+  (cytosol)
   Genes: SQE_RS19660

39. 8-methyl-decanoyl-ACPmalonyl-[acyl-carrier-protein] C-acyltransferase (decarboxylating) (3OAS8M10), EC 2.3.1.41
   8-methyl-decanoyl-ACP + H+ + Malonyl-[acyl-carrier protein] => 10-methyl-3-oxo-dodecanoyl-ACP + acyl carrier protein + CO2  (cytosol)
   Genes: SQE_RS16935 and (SQE_RS19665 or SQE_RS16910)

40. 10-methyl-3-oxo-dodecanoyl-ACPNADP+ oxidoreductase (3OAR10M12), EC 1.1.1.100
   10-methyl-3-oxo-dodecanoyl-ACP + H+ + NADPH <=> 10-methyl-3-hydroxy-dodecanoyl-ACP + NADP+  (cytosol)
   Genes: SQE_RS16915

41. 10-methyl-3-hydroxy-dodecanoyl-ACP hydro-lyase (3HAD10M12), EC 4.2.1.59
   10-methyl-3-hydroxy-dodecanoyl-ACP => 10-methyl-trans-dodec-2-enoyl-ACP + H2O  (cytosol)

42. 10-methyl-trans-dodec-2-enoyl-ACPNAD+ oxidoreductase (A-specific) (EAR10M12x), EC 1.3.1.9
   10-methyl-trans-dodec-2-enoyl-ACP + H+ + NADH => 10-methyl-dodecanoyl-ACP + NAD+  (cytosol)
   Genes: SQE_RS19660

43. 10-methyl-dodecanoyl-ACPmalonyl-[acyl-carrier-protein] C-acyltransferase (decarboxylating) (3OAS10M12), EC 2.3.1.41
   10-methyl-dodecanoyl-ACP + H+ + Malonyl-[acyl-carrier protein] => 12-methyl-3-oxo-tetra-decanoyl-ACP + acyl carrier protein + CO2  (cytosol)
   Genes: (SQE_RS16910 or SQE_RS19665) and SQE_RS16935

44. 12-methyl-3-oxo-tetra-decanoyl-ACPNADP+ oxidoreductase (3OAR12M14), EC 1.1.1.100
   12-methyl-3-oxo-tetra-decanoyl-ACP + H+ + NADPH <=> 12-methyl-3-hydroxy-tetra-decanoyl-ACP + NADP+  (cytosol)
   Genes: SQE_RS16915

45. 12-methyl-3-hydroxy-tetra-decanoyl-ACP hydro-lyase (3HAD12M14), EC 4.2.1.59
   12-methyl-3-hydroxy-tetra-decanoyl-ACP => 12-methyl-trans-tetra-dec-2-enoyl-ACP + H2O  (cytosol)

46. 12-methyl-trans-tetra-dec-2-enoyl-ACPNAD+ oxidoreductase (A-specific) (EAR12M14x), EC 1.3.1.9
   12-methyl-trans-tetra-dec-2-enoyl-ACP + H+ + NADH => 12-methyl-tetra-decanoyl-ACP + NAD+  (cytosol)
   Genes: SQE_RS19660

47. 12-methyl-tetra-decanoyl-ACPmalonyl-[acyl-carrier-protein] C-acyltransferase (decarboxylating) (3OAS12M14), EC 2.3.1.41
   12-methyl-tetra-decanoyl-ACP + H+ + Malonyl-[acyl-carrier protein] => 14-methyl-3-oxo-hexa-decanoyl-ACP + acyl carrier protein + CO2  (cytosol)
   Genes: SQE_RS16935 and (SQE_RS16910 or SQE_RS19665)

48. 14-methyl-3-oxo-hexa-decanoyl-ACPNADP+ oxidoreductase (3OAR14M16), EC 1.1.1.100
   14-methyl-3-oxo-hexa-decanoyl-ACP + H+ + NADPH <=> 14-methyl-3-hydroxy-hexa-decanoyl-ACP + NADP+  (cytosol)
   Genes: SQE_RS16915

49. 14-methyl-3-hydroxy-hexa-decanoyl-ACP hydro-lyase (3HAD14M16), EC 4.2.1.59
   14-methyl-3-hydroxy-hexa-decanoyl-ACP => 14-methyl-trans-hexa-dec-2-enoyl-ACP + H2O  (cytosol)

50. 14-methyl-trans-hexa-dec-2-enoyl-ACPNAD+ oxidoreductase (A-specific) (EAR14M16x), EC 1.3.1.9
   14-methyl-trans-hexa-dec-2-enoyl-ACP + H+ + NADH => 14-methyl-hexa-decanoyl-ACP + NAD+  (cytosol)
   Genes: SQE_RS19660

51. 10-methyl-trans-undec-2-enoyl-ACPNAD+ oxidoreductase (A-specific) (EAR10M11x), EC 1.3.1.9
   10-methyl-trans-undec-2-enoyl-ACP + H+ + NADH => 10-methyl-undecanoyl-ACP + NAD+  (cytosol)
   Genes: SQE_RS19660

52. 10-methyl-undecanoyl-ACPmalonyl-[acyl-carrier-protein] C-acyltransferase (decarboxylating) (3OAS10M11), EC 2.3.1.41
   10-methyl-undecanoyl-ACP + H+ + Malonyl-[acyl-carrier protein] => 12-methyl-3-oxo-tridecanoyl-ACP + acyl carrier protein + CO2  (cytosol)
   Genes: (SQE_RS16910 or SQE_RS19665) and SQE_RS16935

53. 12-methyl-3-oxo-tridecanoyl-ACPNADP+ oxidoreductase (3OAR12M13), EC 1.1.1.100
   12-methyl-3-oxo-tridecanoyl-ACP + H+ + NADPH <=> 12-methyl-3-hydroxy-tridecanoyl-ACP + NADP+  (cytosol)
   Genes: SQE_RS16915

54. 12-methyl-trans-tridec-2-enoyl-ACPNAD+ oxidoreductase (A-specific) (EAR12M13x), EC 1.3.1.9
   12-methyl-trans-tridec-2-enoyl-ACP + H+ + NADH => 12-methyl-tridecanoyl-ACP + NAD+  (cytosol)
   Genes: SQE_RS19660

55. 12-methyl-tridecanoyl-ACPmalonyl-[acyl-carrier-protein] C-acyltransferase (decarboxylating) (3OAS12M13), EC 2.3.1.41
   12-methyl-tridecanoyl-ACP + H+ + Malonyl-[acyl-carrier protein] => 14-methyl-3-oxo-pentadecanoyl-ACP + acyl carrier protein + CO2  (cytosol)
   Genes: (SQE_RS19665 or SQE_RS16910) and SQE_RS16935

56. 14-methyl-3-oxo-pentadecanoyl-ACPNADP+ oxidoreductase (3OAR14M15), EC 1.1.1.100
   14-methyl-3-oxo-pentadecanoyl-ACP + H+ + NADPH <=> 14-methyl-3-hydroxy-pentadecanoyl-ACP + NADP+  (cytosol)
   Genes: SQE_RS16915

57. 14-methyl-trans-pentadec-2-enoyl-ACPNAD+ oxidoreductase (A-specific) (EAR14M15x), EC 1.3.1.9
   14-methyl-trans-pentadec-2-enoyl-ACP + H+ + NADH => 14-methyl-pentadecanoyl-ACP + NAD+  (cytosol)
   Genes: SQE_RS19660

58. 4-methyl-trans-pent-2-enoyl-ACPNAD+ oxidoreductase (A-specific) (EAR4M5x), EC 1.3.1.9
   4-methyl-trans-pent-2-enoyl-ACP + H+ + NADH => 4-methyl-pentanoyl-ACP + NAD+  (cytosol)
   Genes: SQE_RS19660

59. 4-methyl-pentanoyl-ACPmalonyl-[acyl-carrier-protein] C-acyltransferase (decarboxylating) (3OAS4M5), EC 2.3.1.41
   4-methyl-pentanoyl-ACP + H+ + Malonyl-[acyl-carrier protein] => 6-methyl-3-oxo-heptanoyl-ACP + acyl carrier protein + CO2  (cytosol)
   Genes: SQE_RS16935 and (SQE_RS16910 or SQE_RS19665)

60. 6-methyl-3-oxo-heptanoyl-ACPNADP+ oxidoreductase (3OAR6M7), EC 1.1.1.100
   6-methyl-3-oxo-heptanoyl-ACP + H+ + NADPH <=> 6-methyl-3-hydroxy-heptanoyl-ACP + NADP+  (cytosol)
   Genes: SQE_RS16915

61. 6-methyl-trans-hept-2-enoyl-ACPNAD+ oxidoreductase (A-specific) (EAR6M7x), EC 1.3.1.9
   6-methyl-trans-hept-2-enoyl-ACP + H+ + NADH => 6-methyl-heptanoyl-ACP + NAD+  (cytosol)
   Genes: SQE_RS19660

62. 6-methyl-heptanoyl-ACPmalonyl-[acyl-carrier-protein] C-acyltransferase (decarboxylating) (3OAS6M7), EC 2.3.1.41
   6-methyl-heptanoyl-ACP + H+ + Malonyl-[acyl-carrier protein] => 8-methyl-3-oxo-nonanoyl-ACP + acyl carrier protein + CO2  (cytosol)
   Genes: (SQE_RS16910 or SQE_RS19665) and SQE_RS16935

63. 8-methyl-3-oxo-nonanoyl-ACPNADP+ oxidoreductase (3OAR8M9), EC 1.1.1.100
   8-methyl-3-oxo-nonanoyl-ACP + H+ + NADPH <=> 8-methyl-3-hydroxy-nonanoyl-ACP + NADP+  (cytosol)
   Genes: SQE_RS16915

64. 8-methyl-trans-non-2-enoyl-ACPNAD+ oxidoreductase (A-specific) (EAR8M9x), EC 1.3.1.9
   8-methyl-trans-non-2-enoyl-ACP + H+ + NADH => 8-methyl-nonanoyl-ACP + NAD+  (cytosol)
   Genes: SQE_RS19660

65. 8-methyl-nonanoyl-ACPmalonyl-[acyl-carrier-protein] C-acyltransferase (decarboxylating) (3OAS8M9), EC 2.3.1.41
   8-methyl-nonanoyl-ACP + H+ + Malonyl-[acyl-carrier protein] => 10-methyl-3-oxo-undecanoyl-ACP + acyl carrier protein + CO2  (cytosol)
   Genes: (SQE_RS19665 or SQE_RS16910) and SQE_RS16935

66. 10-methyl-3-oxo-undecanoyl-ACPNADP+ oxidoreductase (3OAR10M11), EC 1.1.1.100
   10-methyl-3-oxo-undecanoyl-ACP + H+ + NADPH <=> 10-methyl-3-hydroxy-undecanoyl-ACP + NADP+  (cytosol)
   Genes: SQE_RS16915

67. Fatty-Acid- Coenzyme A Ligase (Tetradecanoate) (FACOAL140i), EC 6.2.1.3
   ATP + CoA + tetradecanoate (n-C14:0) => AMP + Diphosphate + Tetradecanoyl-CoA (n-C14:0CoA)  (cytosol)
   Genes: SQE_RS20475

68. C160 Fatty Acid Activation (FACOAL160i), EC 6.2.1.3
   ATP + CoA + Hexadecanoate (n-C16:0) => AMP + Palmitoyl-CoA (n-C16:0CoA) + Diphosphate  (cytosol)
   Genes: SQE_RS20475

69. Fatty-Acid- Coenzyme A Ligase (Hexadecenoate) (FACOAL161)
   ATP + CoA + Hexadecenoate (n-C16:1) <=> AMP + Hexadecenoyl-CoA (n-C16:1CoA) + Diphosphate  (cytosol)
   Genes: SQE_RS20475

70. C180 Fatty Acid Activation (FACOAL180i), EC 6.2.1.3
   ATP + CoA + octadecanoate (n-C18:0) => AMP + Diphosphate + Stearoyl-CoA (n-C18:0CoA)  (cytosol)
   Genes: SQE_RS20475

71. C181 Fatty Acid Activation (FACOAL181i), EC 6.2.1.3
   ATP + CoA + octadecenoate (n-C18:1) => AMP + Octadecenoyl-CoA (n-C18:1CoA) + Diphosphate  (cytosol)
   Genes: SQE_RS20475

72. fatty-acid--CoA ligase (ANTEISO15) (FACOALAI15), EC 6.2.1.3
   ATP + CoA + Fatty acid (Anteiso-C15:0) <=> fa4coa,Anteiso-C15:0 CoA Anteisopentadecanoyl-CoA + AMP + Diphosphate  (cytosol)
   Genes: SQE_RS20475

73. fatty-acid--CoA ligase (ANTEISO17) (FACOALAI17), EC 6.2.1.3
   ATP + CoA + Fatty acid (Anteiso-C17:0) <=> fa12coa,Anteiso-C17:0 CoA Anteisoheptadecanoyl-CoA + AMP + Diphosphate  (cytosol)
   Genes: SQE_RS20475

74. fatty-acid--CoA ligase (ISO14) (FACOALI14), EC 6.2.1.3
   ATP + CoA + Fatty acid (Iso-C14:0) <=> AMP + fa1coa,Iso-C14:0 CoA Isotetradecanoyl-CoA + Diphosphate  (cytosol)
   Genes: SQE_RS20475

75. fatty-acid--CoA ligase (ISO15) (FACOALI15), EC 6.2.1.3
   ATP + CoA + Fatty acid (Iso-C15:0) <=> AMP + fa3coa,Iso-C15:0 CoA Isopentadecanoyl-CoA + Diphosphate  (cytosol)
   Genes: SQE_RS20475

76. fatty-acid--CoA ligase (ISO16) (FACOALI16), EC 6.2.1.3
   ATP + CoA + Fatty acid (iso-C16:0) <=> AMP + fa6coa,Iso-C16:0 CoA Isohexadecanoyl-CoA + Diphosphate  (cytosol)
   Genes: SQE_RS20475

77. fatty-acid--CoA ligase (ISO17) (FACOALI17), EC 6.2.1.3
   ATP + CoA + Fatty acid (Iso-C17:0) <=> AMP + fa11coa, Iso-C17:0 CoA Isoheptadecanoyl-CoA + Diphosphate  (cytosol)
   Genes: SQE_RS20475

78. beta-ketoacyl-ACP synthase (KAS14), EC 2.3.1.41
   Acetyl-ACP + H+ + Malonyl-[acyl-carrier protein] => acyl carrier protein + Acetoacetyl-ACP + CO2  (cytosol)
   Genes: SQE_RS16935 and (SQE_RS16910 or SQE_RS19665)

79. 3-oxoacyl-[acyl-carrier-protein] reductase (n-C4:0) (3OAR40), EC 1.1.1.100
   Acetoacetyl-ACP + H+ + NADPH <=> (3R)-3-Hydroxyacyl-[acyl-carrier protein] + NADP+  (cytosol)
   Genes: SQE_RS16915

80. 3-hydroxyacyl-[acyl-carrier-protein] dehydratase (n-C4:0) (3HAD40), EC 4.2.1.59
   (3R)-3-Hydroxyacyl-[acyl-carrier protein] => But-2-enoyl-[acyl-carrier protein] + H2O  (cytosol)

81. enoyl-[acyl-carrier-protein] reductase (NADH) (n-C4:0) (EAR40x), EC 1.3.1.9
   But-2-enoyl-[acyl-carrier protein] + H+ + NADH => Butyryl-ACP (n-C4:0ACP) + NAD+  (cytosol)
   Genes: SQE_RS19660

82. 3-oxoacyl-[acyl-carrier-protein] synthase (n-C6:0) (3OAS60), EC 2.3.1.41
   Butyryl-ACP (n-C4:0ACP) + H+ + Malonyl-[acyl-carrier protein] => 3-Oxohexanoyl-[acyl-carrier protein] + acyl carrier protein + CO2  (cytosol)
   Genes: (SQE_RS16910 or SQE_RS19665) and SQE_RS16935

83. 3-oxoacyl-[acyl-carrier-protein] reductase (n-C6:0) (3OAR60), EC 1.1.1.100
   3-Oxohexanoyl-[acyl-carrier protein] + H+ + NADPH <=> (R)-3-Hydroxyhexanoyl-[acyl-carrier protein] + NADP+  (cytosol)
   Genes: SQE_RS16915

84. 3-hydroxyacyl-[acyl-carrier-protein] dehydratase (n-C6:0) (3HAD60), EC 4.2.1.59
   (R)-3-Hydroxyhexanoyl-[acyl-carrier protein] => H2O + trans-Hex-2-enoyl-[acyl-carrier protein]  (cytosol)

85. enoyl-[acyl-carrier-protein] reductase (NADH) (n-C6:0) (EAR60x), EC 1.3.1.9
   H+ + NADH + trans-Hex-2-enoyl-[acyl-carrier protein] => Hexanoyl-ACP (n-C6:0ACP) + NAD+  (cytosol)
   Genes: SQE_RS19660

86. 3-oxoacyl-[acyl-carrier-protein] synthase (n-C8:0) (3OAS80), EC 2.3.1.41
   H+ + Hexanoyl-ACP (n-C6:0ACP) + Malonyl-[acyl-carrier protein] => 3-Oxooctanoyl-[acyl-carrier protein] + acyl carrier protein + CO2  (cytosol)
   Genes: SQE_RS16935 and (SQE_RS19665 or SQE_RS16910)

87. 3-oxoacyl-[acyl-carrier-protein] reductase (n-C8:0) (3OAR80), EC 1.1.1.100
   3-Oxooctanoyl-[acyl-carrier protein] + H+ + NADPH <=> (R)-3-Hydroxyoctanoyl-[acyl-carrier protein] + NADP+  (cytosol)
   Genes: SQE_RS16915

88. 3-hydroxyacyl-[acyl-carrier-protein] dehydratase (n-C8:0) (3HAD80), EC 4.2.1.59
   (R)-3-Hydroxyoctanoyl-[acyl-carrier protein] => H2O + trans-Oct-2-enoyl-[acyl-carrier protein]  (cytosol)

89. enoyl-[acyl-carrier-protein] reductase (NADH) (n-C8:0) (EAR80x), EC 1.3.1.9
   H+ + NADH + trans-Oct-2-enoyl-[acyl-carrier protein] => NAD+ + Octanoyl-ACP (n-C8:0ACP)  (cytosol)
   Genes: SQE_RS19660

90. 3-oxoacyl-[acyl-carrier-protein] synthase (n-C10:0) (3OAS100), EC 2.3.1.41
   H+ + Malonyl-[acyl-carrier protein] + Octanoyl-ACP (n-C8:0ACP) => 3-Oxodecanoyl-[acyl-carrier protein] + acyl carrier protein + CO2  (cytosol)
   Genes: SQE_RS16935 and (SQE_RS19665 or SQE_RS16910)

91. 3-oxoacyl-[acyl-carrier-protein] reductase (n-C10:0) (3OAR100), EC 1.1.1.100
   3-Oxodecanoyl-[acyl-carrier protein] + H+ + NADPH <=> (R)-3-Hydroxydecanoyl-[acyl-carrier protein] + NADP+  (cytosol)
   Genes: SQE_RS16915

92. 3-hydroxyacyl-[acyl-carrier-protein] dehydratase (n-C10:0) (3HAD100), EC 4.2.1.59
   (R)-3-Hydroxydecanoyl-[acyl-carrier protein] => H2O + trans-Dec-2-enoyl-[acyl-carrier protein]  (cytosol)

93. enoyl-[acyl-carrier-protein] reductase (NADH) (n-C10:0) (EAR100x), EC 1.3.1.9
   H+ + NADH + trans-Dec-2-enoyl-[acyl-carrier protein] => Decanoyl-ACP (n-C10:0ACP) + NAD+  (cytosol)
   Genes: SQE_RS19660

94. 3-oxoacyl-[acyl-carrier-protein] synthase (n-C12:0) (3OAS120), EC 2.3.1.41
   Decanoyl-ACP (n-C10:0ACP) + H+ + Malonyl-[acyl-carrier protein] => 3-Oxododecanoyl-[acyl-carrier protein] + acyl carrier protein + CO2  (cytosol)
   Genes: (SQE_RS16910 or SQE_RS19665) and SQE_RS16935

95. 3-oxoacyl-[acyl-carrier-protein] reductase (n-C12:0) (3OAR120), EC 1.1.1.100
   3-Oxododecanoyl-[acyl-carrier protein] + H+ + NADPH <=> (R)-3-Hydroxydodecanoyl-[acyl-carrier protein] + NADP+  (cytosol)
   Genes: SQE_RS16915

96. 3-hydroxyacyl-[acyl-carrier-protein] dehydratase (n-C12:0) (3HAD120), EC 4.2.1.59
   (R)-3-Hydroxydodecanoyl-[acyl-carrier protein] => H2O + trans-Dodec-2-enoyl-[acyl-carrier protein]  (cytosol)

97. enoyl-[acyl-carrier-protein] reductase (NADH) (n-C12:0) (EAR120x), EC 1.3.1.9
   H+ + NADH + trans-Dodec-2-enoyl-[acyl-carrier protein] => Dodecanoyl-ACP (n-C12:0ACP) + NAD+  (cytosol)
   Genes: SQE_RS19660

98. 3-oxoacyl-[acyl-carrier-protein] synthase (n-C14:0) (3OAS140), EC 2.3.1.41
   Dodecanoyl-ACP (n-C12:0ACP) + H+ + Malonyl-[acyl-carrier protein] => 3-Oxotetradecanoyl-[acyl-carrier protein] + acyl carrier protein + CO2  (cytosol)
   Genes: SQE_RS16935 and (SQE_RS16910 or SQE_RS19665)

99. 3-oxoacyl-[acyl-carrier-protein] reductase (n-C14:0) (3OAR140), EC 1.1.1.100
   3-Oxotetradecanoyl-[acyl-carrier protein] + H+ + NADPH <=> (R)-3-Hydroxytetradecanoyl-[acyl-carrier protein] + NADP+  (cytosol)
   Genes: SQE_RS16915

100. 3-hydroxyacyl-[acyl-carrier-protein] dehydratase (n-C14:0) (3HAD140), EC 4.2.1.59
   (R)-3-Hydroxytetradecanoyl-[acyl-carrier protein] => H2O + trans-Tetradec-2-enoyl-[acyl-carrier protein]  (cytosol)

101. enoyl-[acyl-carrier-protein] reductase (NADH) (n-C14:0) (EAR140x), EC 1.3.1.9
   H+ + NADH + trans-Tetradec-2-enoyl-[acyl-carrier protein] => Myristoyl-ACP (n-C14:0ACP) + NAD+  (cytosol)
   Genes: SQE_RS19660

102. 3-oxoacyl-[acyl-carrier-protein] synthase (n-C16:0) (3OAS160), EC 2.3.1.41
   H+ + Malonyl-[acyl-carrier protein] + Myristoyl-ACP (n-C14:0ACP) => 3-Oxohexadecanoyl-[acyl-carrier protein] + acyl carrier protein + CO2  (cytosol)
   Genes: SQE_RS16935 and (SQE_RS16910 or SQE_RS19665)

103. 3-oxoacyl-[acyl-carrier-protein] reductase (n-C16:0) (3OAR160), EC 1.1.1.100
   3-Oxohexadecanoyl-[acyl-carrier protein] + H+ + NADPH <=> R-3-hydroxypalmitoyl-[acyl-carrier protein] + NADP+  (cytosol)
   Genes: SQE_RS16915

104. 3-hydroxyacyl-[acyl-carrier-protein] dehydratase (n-C16:0) (3HAD160), EC 4.2.1.59
   R-3-hydroxypalmitoyl-[acyl-carrier protein] => H2O + trans-Hexadec-2-enoyl-[acyl-carrier protein]  (cytosol)

105. enoyl-[acyl-carrier-protein] reductase (NADH) (n-C16:0) (EAR160x), EC 1.3.1.9
   H+ + NADH + trans-Hexadec-2-enoyl-[acyl-carrier protein] => NAD+ + Palmitoyl-ACP (n-C16:0ACP)  (cytosol)
   Genes: SQE_RS19660

106. 3-oxoacyl-[acyl-carrier-protein] synthase (n-C18:0) (3OAS180), EC 2.3.1.41
   H+ + Malonyl-[acyl-carrier protein] + Palmitoyl-ACP (n-C16:0ACP) => 3-Oxooctadecanoyl-[acyl-carrier protein] + acyl carrier protein + CO2  (cytosol)
   Genes: (SQE_RS19665 or SQE_RS16910) and SQE_RS16935

107. 3-oxoacyl-[acyl-carrier-protein] reductase (n-C18:0) (3OAR180), EC 1.1.1.100
   3-Oxooctadecanoyl-[acyl-carrier protein] + H+ + NADPH <=> (R)-3-Hydroxyoctadecanoyl-[acyl-carrier protein] + NADP+  (cytosol)
   Genes: SQE_RS16915

108. 3-hydroxyacyl-[acyl-carrier-protein] dehydratase (n-C18:0) (3HAD180), EC 4.2.1.59
   (R)-3-Hydroxyoctadecanoyl-[acyl-carrier protein] => H2O + trans-octadec-2-enoyl-[acyl-carrier protein]  (cytosol)

109. enoyl-[acyl-carrier-protein] reductase (NADH) (n-C18:0) (EAR180x), EC 1.3.1.9
   H+ + NADH + trans-octadec-2-enoyl-[acyl-carrier protein] => NAD+ + Octadecanoyl-ACP (n-C18:0ACP)  (cytosol)
   Genes: SQE_RS19660

Genes: SQE_RS16915, SQE_RS16935, SQE_RS19665, SQE_RS16910, SQE_RS19660, SQE_RS20475